AGORA2 Corynebacterium matruchotii ATCC 14266: Methionine and cysteine metabolism
Organism: Corynebacterium matruchotii ATCC 14266
18 reactions and 13 genes.

1. Adenosylhomocysteinase, EC 3.3.1.1
   S-Adenosyl-L-homocysteine + H2O ⇌ Adenosine + L-homocysteine  (cytosol)
   Genes: ahcY [HMPREF0299_RS02535]

2. O-Acetyl-L-homoserine acetate-lyase, EC 2.5.1.49
   O-Acetyl-L-homoserine + Reduced thioredoxin + thiosulfate(2-) ⇌ Acetate + H+ + L-homocysteine + Sulfite + Oxidized thioredoxin  (cytosol)
   Genes: HMPREF0299_RS02000

3. cysteine synthase (Thiosulfate), EC 2.5.1.47
   O-Acetyl-L-serine + Reduced thioredoxin + thiosulfate(2-) ⇌ Acetate + L-cysteine + H+ + Sulfite + Oxidized thioredoxin  (cytosol)
   Genes: cysK [HMPREF0299_RS05130]

4. O-Acetyl-L-homoserine succinate-lyase (adding cysteine), EC 2.5.1.48
   O-Acetyl-L-homoserine + L-cysteine → Acetate + L-cystathionine + H+  (cytosol)
   Genes: HMPREF0299_RS08740

5. cystathionine b-lyase, EC 4.4.1.8
   L-cystathionine + H2O → L-homocysteine + Ammonium + Pyruvate  (cytosol)
   Genes: HMPREF0299_RS08350

6. 5-MethyltetrahydrofolateL-homocysteine S-methyltransferase, EC 2.1.1.13
   5-Methyltetrahydrofolate + L-homocysteine ⇌ H+ + L-methionine + 5,6,7,8-Tetrahydrofolate  (cytosol)
   Genes: metH [HMPREF0299_RS05575]

7. Methionine Adenosyltransferase, EC 2.5.1.6
   ATP + H2O + L-methionine → S-Adenosyl-L-methionine + phosphate + Diphosphate  (cytosol)
   Genes: metK [HMPREF0299_RS05940]

8. L-methionine-S-oxide reductase, reversible, EC 1.8.4.13, 1.8.4.14
   L-Methionine Sulfoxide + Reduced thioredoxin ⇌ H2O + L-methionine + Oxidized thioredoxin  (cytosol)
   Genes: msrA [HMPREF0299_RS02980]

9. O-succinylhomoserine lyase reversible, EC 4.2.99.9
   L-cysteine + O-Succinyl-L-homoserine ⇌ L-cystathionine + H+ + Succinate  (cytosol)
   Genes: HMPREF0299_RS08740

10. S-adenosylhomocysteine nucleosidase reversible, EC 3.2.2.9
   S-Adenosyl-L-homocysteine + H2O ⇌ Adenine + S-Ribosyl-L-homocysteine  (cytosol)
   Genes: HMPREF0299_RS03780 and HMPREF0299_RS03780

11. homoserine O-trans-acetylase, EC 2.3.1.31
   Acetyl-CoA + L-homoserine ⇌ O-Acetyl-L-homoserine + CoA  (cytosol)
   Genes: metX [HMPREF0299_RS02025]

12. O-acetylhomoserine (thiol)-lyase, EC 2.5.1.49
   O-Acetyl-L-homoserine + Hydrogen sulfide → Acetate + H+ + L-homocysteine  (cytosol)
   Genes: HMPREF0299_RS02000

13. RE3009C
   Phosphoadenosine phosphosulfate + Reduced thioredoxin → 2 H+ + adenosine 3,5-bismonophosphate(4-) + Sulfite + Oxidized thioredoxin  (cytosol)
   Genes: HMPREF0299_RS03800 and HMPREF0299_RS03800

14. Serine acetyltransferase (EC 2.3.1.30)
   Acetyl-CoA + L-serine → O-Acetyl-L-serine + CoA  (cytosol)
   Genes: epsC [HMPREF0299_RS05125]

15. cysteine synthase, EC 2.5.1.47
   O-Acetyl-L-serine + Hydrogen sulfide → Acetate + L-cysteine + H+  (cytosol)
   Genes: cysK [HMPREF0299_RS05130]

16. O-succinylhomoserine lyase (H2S), irreversible, EC 4.2.99.9
   Hydrogen sulfide + O-Succinyl-L-homoserine → H+ + L-homocysteine + Succinate  (cytosol)
   Genes: HMPREF0299_RS02000

17. O-succinylhomoserine lyase (elimination)
   H2O + O-Succinyl-L-homoserine → 2-Oxobutanoate + H+ + Ammonium + Succinate  (cytosol)
   Genes: HMPREF0299_RS08740

18. L-Serine Ammonia-Lyase Ec:4.3.1.17
   L-serine → Ammonium + Pyruvate  (cytosol)
   Genes: HMPREF0299_RS06110 and HMPREF0299_RS06110

Genes: ahcY, HMPREF0299_RS03780, HMPREF0299_RS02000, cysK, HMPREF0299_RS08350, metX, metK, HMPREF0299_RS08740, msrA, metH, HMPREF0299_RS03800, epsC, HMPREF0299_RS06110